# Cysteine and methionine metabolism - Bacillus sp. KICET-1
KEGG pathway baki00270
Organism: Bacillus sp. KICET-1
Genes are placed on KEGG's reference pathway by orthology. The organism may not use every step.
Only part of this genome's gene assignments is listed here.
Class: Metabolism > Amino acid metabolism

[Reactions]
L-Methionine => S-Adenosyl-L-methionine. Orthophosphate + Diphosphate + S-Adenosyl-L-methionine <=> ATP + L-Methionine + H2O (R00177, EC 2.5.1.6). Catalysed by S-adenosylmethionine synthetase: metK (OVA33_09895).
5'-Methylthioadenosine => 5-Methylthio-D-ribose. 5'-Methylthioadenosine + H2O <=> Adenine + 5-Methylthio-D-ribose (R01401, EC 3.2.2.9). Catalysed by adenosylhomocysteine nucleosidase: mtnN (OVA33_11825).
S-Methyl-5-thio-D-ribose 1-phosphate <=> S-Methyl-5-thio-D-ribulose 1-phosphate (R04420, EC 5.3.1.23). Catalysed by methylthioribose-1-phosphate isomerase: mtnA (OVA33_17980).
2,3-Diketo-5-methylthiopentyl-1-phosphate <=> 2-Hydroxy-3-keto-5-methylthiopentenyl-1-phosphate (R07393, EC 5.3.2.5). Catalysed by 2,3-diketo-5-methylthiopentyl-1-phosphate enolase: mtnW (OVA33_17960).
L-Cystathionine => L-Homocysteine. L-Cystathionine + H2O <=> L-Homocysteine + Ammonia + Pyruvate (R01286, EC 4.4.1.13). Catalysed by cysteine-S-conjugate beta-lyase: metC (OVA33_18975).
L-Homocysteine => L-Methionine. 5-Methyltetrahydropteroyltri-L-glutamate + L-Homocysteine <=> Tetrahydropteroyltri-L-glutamate + L-Methionine (R04405, EC 2.1.1.14). Catalysed by 5-methyltetrahydropteroyltriglutamate--homocysteine methyltransferase: metE (OVA33_18130).
S-Adenosyl-L-homocysteine => S-Ribosyl-L-homocysteine. S-Adenosyl-L-homocysteine + H2O <=> S-Ribosyl-L-homocysteine + Adenine (R00194, EC 3.2.2.9). Catalysed by adenosylhomocysteine nucleosidase: mtnN.
L-Serine <=> O-Acetyl-L-serine. L-Serine + Acetyl-CoA <=> O-Acetyl-L-serine + CoA (R00586, EC 2.3.1.30). Catalysed by serine O-acetyltransferase: cysE (OVA33_03900).
L-Homocysteine => L-Methionine. S-Methyl-L-methionine + L-Homocysteine <=> 2 L-Methionine (R11063, EC 2.1.1.10). Catalysed by homocysteine S-methyltransferase: mmuM (OVA33_03105).
L-Cysteine <=> Pyruvate. L-Cysteine + H2O <=> Hydrogen sulfide + Pyruvate + Ammonia (R00782, EC 4.4.1.13). Catalysed by cysteine-S-conjugate beta-lyase: metC.
L-Cystine => Thiocysteine. L-Cystine + H2O <=> Pyruvate + Ammonia + Thiocysteine (R02408, EC 4.4.1.13). Catalysed by cysteine-S-conjugate beta-lyase: metC.
